iCW773_gpr (tibbdc/ecCGL1): Folate Metabolism
Organism: Corynebacterium glutamicum ATCC 13032
6 reactions and 4 genes.
The model file names no subsystems; reactions are grouped by the subsystem or pathway that their identifiers have in BiGG, VMH, KEGG or MetaCyc, so a group may be only a fragment of its pathway.

- 5-Formyltetrahydrofolate + H+ -> H2O + 5,10-Methenyltetrahydrofolate in the cytosol. Aminomethyltransferase (EC 2.1.2.10), encoded by cg1003.
- H2O + 5,10-Methenyltetrahydrofolate <-> 10-Formyltetrahydrofolate + H+ in the cytosol. methenyltetrahydrofolate cyclohydrolase (EC 3.5.4.9), encoded by CGL_RS03240.
- 10-Formyltetrahydrofolate + H2O -> Formate + H+ + 5,6,7,8-Tetrahydrofolate in the cytosol. formyltetrahydrofolate deformylase (EC 3.5.1.10), encoded by cg0457.
- Glycine + Nicotinamide adenine dinucleotide + 5,6,7,8-Tetrahydrofolate -> CO2 + 5,10-Methylenetetrahydrofolate + Nicotinamide adenine dinucleotide - reduced + Ammonium in the cytosol. Glycine Cleavage System (EC 2.1.2.10), no gene assigned.
- 5,10-Methylenetetrahydrofolate + Nicotinamide adenine dinucleotide phosphate <-> 5,10-Methenyltetrahydrofolate + Nicotinamide adenine dinucleotide phosphate - reduced in the cytosol. methylenetetrahydrofolate dehydrogenase (NADP) (EC 1.5.1.5), encoded by CGL_RS03240.
- 2 H+ + 5,10-Methylenetetrahydrofolate + Nicotinamide adenine dinucleotide - reduced -> 5-Methyltetrahydrofolate + Nicotinamide adenine dinucleotide in the cytosol. 5,10-methylenetetrahydrofolate reductase (NADH) (EC 1.5.1.20), encoded by cg2383.